Cobalamin transport and metabolism - Azoarcus sp. DN11
KEGG pathway azd04980
Organism: Azoarcus sp. DN11 (Prokaryotes > Bacteria > Betaproteobacteria > Azoarcus)
Derived from the reference map by orthology, which does not show that the pathway is active here.
Class: Organismal Systems > Digestive system

[Interactions and regulation (reference wiring, genes placed by orthology)]
- CDA09_05370 [MMAB] activates Cob(II)alamin by binding.
- Cobamide coenzyme activates CDA09_19920 [MUT].
- Cobamide coenzyme binds CDA09_19915 [MMAA].
- CDA09_19915 [MMAA] binds CDA09_19920 [MUT].

[Genes]
- CDA09_05370: ATP:cob(I)alamin adenosyltransferase [K00798; EC 2.5.1.17]
- CDA09_19915: methylmalonyl Co-A mutase-associated GTPase MeaB [K07588; EC 3.6.5.-]
- CDA09_19920: methylmalonyl-CoA mutase [K01847; EC 5.4.99.2]
- CDA09_11200: methyltetrahydrofolate--corrinoid methyltransferase [K00548; EC 2.1.1.13]
- CDA09_21160: methionine synthase [K00548; EC 2.1.1.13]
